One subsystem of filtered-Reactions.tbl (DriesClose/Validation-PaRMMoSaHN), a genome-scale metabolic model of an organism or community that the file does not name: 11 reactions and 3 genes.

- NADP + Hydrouracil <-> H+ + NADPH + Uracil in the cytosol. 5,6-Dihydrouracil:NADP+ oxidoreductase (EC 1.3.1.2), encoded by KMAKEL_16200.
- NADP + Dihydrothymine <-> H+ + NADPH + Thymine in the cytosol. 5,6-Dihydrothymine:NADP+ oxidoreductase (EC 1.3.1.2), encoded by KMAKEL_16200.
- H2O + Hydrouracil -> H+ + 3-Ureidopropanoate in the cytosol. 5,6-Dihydrouracil amidohydrolase (EC 3.5.2.2), encoded by KMAKEL_00810.
- 2 H+ + H2O + 3-Ureidopropanoate -> CO2 + NH3 + beta-Alanine in the cytosol. N-Carbamoyl-beta-alanine amidohydrolase (EC 3.5.1.6), encoded by KMAKEL_05925.
- H2O + Dihydrothymine <-> H+ + 3-Ureidoisobutyrate in the cytosol. 5,6-Dihydrothymine amidohydrolase (EC 3.5.2.2), encoded by KMAKEL_00810.
- 2 H+ + H2O + 3-Ureidoisobutyrate -> CO2 + NH3 + 3-Aminoisobutanoate in the cytosol. 3-Ureidoisobutyrate amidohydrolase (EC 3.5.1.6), encoded by KMAKEL_05925.
- 2 H+ + H2O + 3-Ureidoisobutyrate -> CO2 + NH3 + D-3-Amino-isobutanoate in the cytosol. 3-Ureidoisobutyrate amidohydrolase (EC 3.5.1.6), encoded by KMAKEL_05925.
- 2 H+ + H2O + 3-Ureidoisobutyrate -> CO2 + NH3 + L-3-Amino-isobutyrate in the cytosol. 3-Ureidoisobutyrate amidohydrolase (EC 3.5.1.6), encoded by KMAKEL_05925.
- H+ + NADPH + 5-FU <-> NADP + 5-Fluorodihydrouracil in the cytosol. 5,6-dihydro-5-fluorouracil:NADP+ 5-oxidoreductase (EC 1.3.1.2), encoded by KMAKEL_16200.
- H2O + 5-Fluorodihydrouracil <-> H+ + 2-Fluoro-3-ureidopropionic acid in the cytosol. 5,6-dihydro-5-fluorouracil amidohydrolase (EC 3.5.2.2), encoded by KMAKEL_00810.
- 2 H+ + H2O + 2-Fluoro-3-ureidopropionic acid -> CO2 + NH3 + alpha-Fluoro-beta-alanine in the cytosol. alpha-fluoro-beta-ureidopropionic acid amidohydrolase (EC 3.5.1.6), encoded by KMAKEL_05925.

Genes: KMAKEL_05925, KMAKEL_16200, KMAKEL_00810

Subsystem: thymine degradation